SRR9219980.asm1 (Gibbons-Lab/2021_microbiome_course_data): Galactose metabolism
Organism: an organism or community that the file does not name
7 reactions and 7 genes.
The model file names no subsystems; reactions are grouped by the subsystem or pathway that their identifiers have in BiGG, VMH, KEGG or MetaCyc, so a group may be only a fragment of its pathway.

1. Galactose-6-phosphate isomerase
   D-Galactose 6-phosphate <=> D-Tagatose 6-phosphate  (cytosol)
   Genes: k141_36_35

2. CT6PT
   CTP + D-Tagatose 6-phosphate => CDP + H+ + D-Tagatose 1,6-biphosphate  (cytosol)
   Genes: k141_175_49 or k141_246_62

3. IT6PT
   ITP + D-Tagatose 6-phosphate => H+ + IDP + D-Tagatose 1,6-biphosphate  (cytosol)
   Genes: k141_86_129

4. UT6PT
   D-Tagatose 6-phosphate + UTP => H+ + D-Tagatose 1,6-biphosphate + UDP  (cytosol)
   Genes: k141_175_49 or k141_246_62

5. Aldose 1-epimerase (galactose), EC 5.1.3.3
   Beta D-Galactose => D-Galactose  (cytosol)
   Genes: k141_96_18

6. Galactose 1 phosphate uridylyltransferase, EC 2.7.7.10, 2.7.7.64
   Alpha-D-Galactose 1-phosphate + H+ + UTP <=> Diphosphate + UDPgalactose  (cytosol)
   Genes: k141_106_29

7. Raffinose galactohydrolase, EC 3.2.1.22
   H2O + Raffinose => D-Galactose + Sucrose  (cytosol)
   Genes: k141_96_17